AGORA2 Clostridiaceae nov ERR2221361: Fructose and mannose metabolism
Organism: Clostridiaceae nov ERR2221361
4 reactions and 6 genes.

- D-Fructose 1-phosphate <-> Dihydroxyacetone phosphate + D-Glyceraldehyde in the cytosol. D-Fructose 1-Phosphate D-Glyceraldehyde-3-Phosphate-Lyase (EC 4.1.2.13), encoded by ERR2221361.contigs.RAST.CDS.3261. Rhea 30854; KEGG R02568; MetaNetX MNXR99460.
- GDP + H+ + D-Mannose 1-phosphate -> GDP-alpha-D-mannose(2-) + phosphate in the cytosol. Mannose-1-Phosphate Guanylyltransferase (GDP) (EC 2.7.7.22), encoded by ERR2221361.contigs.RAST.CDS.764. Rhea 12908; KEGG R00883; MetaNetX MNXR101376.
- D-Mannose 6-phosphate <-> D-Fructose 6-phosphate in the cytosol. Mannose-6-Phosphate Isomerase (EC 5.3.1.8), encoded by ERR2221361.contigs.RAST.CDS.1758 or ERR2221361.contigs.RAST.CDS.943 or ERR2221361.contigs.RAST.CDS.1771. KEGG R01819; MetaNetX MNXR101382.
- NAD+ + D-glucitol -> D-Fructose + H+ + NADH in the cytosol. D-Sorbitol Dehydrogenase (D-Fructose Producing) (EC 1.1.1.14, 1.1.1.15), encoded by ERR2221361.contigs.RAST.CDS.274. KEGG R00875; MetaNetX MNXR104283.

Genes: ERR2221361.contigs.RAST.CDS.3261, ERR2221361.contigs.RAST.CDS.764, ERR2221361.contigs.RAST.CDS.1758, ERR2221361.contigs.RAST.CDS.943, ERR2221361.contigs.RAST.CDS.1771, ERR2221361.contigs.RAST.CDS.274